One subsystem of Path2Models BMID000000141825, a genome-scale metabolic model of Sphingobacterium sp. (strain 21): 14 reactions and 15 genes.
The model assigns no subsystems; reactions are grouped by the KEGG pathway of their KEGG reaction, so a group may be only a fragment of its pathway. Arrows are two-way because the pipeline did not curate directions.

- CoA + acetoacetyl-CoA(4-) <-> 2 acetyl-CoA(4-) in the intracellular. Acetyl-CoA:acetyl-CoA C-acetyltransferase (EC 2.3.1.16, 2.3.1.9), encoded by Sph21_2475.
- CoA + 3-oxoadipyl-CoA(5-) <-> acetyl-CoA(4-) + succinyl-CoA(5-) in the intracellular. Succinyl-CoA:acetyl-CoA C-acyltransferase (EC 2.3.1.-, 2.3.1.16, 2.3.1.174), encoded by Sph21_0020.
- H(+) + NADH(2-) + acetyl-CoA(4-) <-> CoA + acetaldehyde + NAD(+) in the intracellular. acetaldehyde:NAD+ oxidoreductase (CoA-acetylating) (EC 1.2.1.10), encoded by MetaCyc_GH04_677_MONOMER.
- 2-Hydroxymuconate semialdehyde + H2O + NAD(+) <-> H(+) + NADH(2-) + (3E)-2-oxohex-3-enedioate in the intracellular. 2-Hydroxymuconate semialdehyde:NAD+ 6-oxidoreductase (EC 1.2.1.-, 1.2.1.32, 1.2.1.85), encoded by MetaCyc_GH04_5307_MONOMER.
- H(+) + (3E)-2-oxohex-3-enedioate <-> CO(2) + 2-Hydroxy-2,4-pentadienoate in the intracellular. 4-Oxalocrotonate carboxy-lyase (EC 4.1.1.77), no gene assigned.
- H(+) + 2-(carboxylatomethyl)-5-oxo-2,5-dihydro-2-furoate(2-) <-> CO(2) + 5-oxo-4,5-dihydro-2-furylacetate in the intracellular. 4-Carboxymuconolactone carboxy-lyase (EC 4.1.1.44), encoded by Sph21_1266 or MetaCyc_GH04_125_MONOMER or MetaCyc_GH04_1281_MONOMER.
- H2O + 5-oxo-4,5-dihydro-2-furylacetate <-> H(+) + 3-oxoadipate in the intracellular. 4-carboxymethylbut-3-en-4-olide enol-lactonohydrolase (EC 3.1.1.24), no gene assigned.
- H(+) + trans-glutaconyl-CoA <-> CO(2) + crotonoyl-CoA(4-) in the intracellular. Glutaconyl-1-CoA carboxy-lyase (EC 1.3.8.6, 4.1.1.70), encoded by MetaCyc_GH04_3040_MONOMER.
- H2O + crotonoyl-CoA(4-) <-> (S)-3-hydroxybutanoyl-CoA(4-) in the intracellular. (S)-3-Hydroxybutanoyl-CoA hydro-lyase (EC 4.2.1.-, 4.2.1.116, 4.2.1.17, 4.2.1.55), encoded by Sph21_0758 or MetaCyc_GH04_1520_MONOMER or MetaCyc_GH04_3683_MONOMER.
- H(+) + acetoacetyl-CoA(4-) + NADPH <-> (S)-3-hydroxybutanoyl-CoA(4-) + NADP(+) in the intracellular. (S)-3-Hydroxybutanoyl-CoA:NADP+ oxidoreductase (EC 1.1.1.157, 1.1.1.35), encoded by Sph21_3111 or Sph21_0021.
- H2O + 4-hydroxybenzoyl-CoA(4-) <-> H(+) + CoA + 4-hydroxybenzoate in the intracellular. 4-Hydroxybenzoyl-CoA hydrolase (EC 3.1.2.23), encoded by MetaCyc_GH04_3112_MONOMER.
- H(+) + 3-carboxy-cis,cis-muconate(3-) <-> 2-(carboxylatomethyl)-5-oxo-2,5-dihydro-2-furoate(2-) in the intracellular. 2-Carboxy-2,5-dihydro-5-oxofuran-2-acetate lyase (decyclizing) (EC 5.5.1.2), no gene assigned.
- 2 H(+) + 3-carboxy-cis,cis-muconate(3-) <-> 3,4-dihydroxybenzoate + dioxygen in the intracellular. Protocatechuate:oxygen 3,4-oxidoreductase (decyclizing) (EC 1.13.11.3), no gene assigned.
- H(+) + cis,cis-muconate <-> 5-oxo-2,5-dihydro-2-furylacetate in the intracellular. 2,5-Dihydro-5-oxofuran-2-acetate lyase (decyclizing) (EC 5.5.1.1), encoded by MetaCyc_GH04_3591_MONOMER.

Genes: Sph21_2475, Sph21_1266, MetaCyc_GH04_125_MONOMER, MetaCyc_GH04_1281_MONOMER, Sph21_3111, Sph21_0021, Sph21_0020, Sph21_0758, MetaCyc_GH04_1520_MONOMER, MetaCyc_GH04_3683_MONOMER, MetaCyc_GH04_3112_MONOMER, MetaCyc_GH04_3040_MONOMER, MetaCyc_GH04_5307_MONOMER, MetaCyc_GH04_677_MONOMER, MetaCyc_GH04_3591_MONOMER

Subsystem: Benzoate degradation